One subsystem of output_pathwaytools_ec042 (PaulineGHG/aucomana), a genome-scale metabolic model of an organism or community that the file does not name: 3 reactions and 3 genes.

- L-serine => H2O + 2-aminoprop-2-enoate in the cytosol. L-serine dehydratase 2 (L-serine deaminase 2), encoded by (EC042_1979) or (EC042_3404) or (EC042_2995).
- 2-aminoprop-2-enoate => 2-iminopropanoate in the cytosol. RXN-15124, no gene assigned.
- 2-iminopropanoate + H2O => pyruvate + ammonium in the cytosol. RXN-15127, no gene assigned.

Genes: EC042_1979, EC042_3404, EC042_2995

Subsystem: L-serine degradation